Path2Models BMID000000141819: Glucosinolate biosynthesis
Organism: Clostridium botulinum (strain Kyoto / Type A2)
3 reactions and 4 genes.
The model assigns no subsystems; reactions are grouped by the KEGG pathway of their KEGG reaction, so a group may be only a fragment of its pathway. Arrows are two-way because the pipeline did not curate directions.

1. L-Valine:2-oxoglutarate aminotransferase (MNXR32586_i), EC 2.6.1.42, 2.6.1.6
   3-methyl-2-oxobutanoate + L-glutamate ⇌ L-valine zwitterion + 2-oxoglutarate  (intracellular)
   Genes: CLM_1051 or CLM_3122 or MetaCyc_GCO3_3032_MONOMER or MetaCyc_GCO3_1013_MONOMER
   KEGG R01214

2. L-Isoleucine:2-oxoglutarate aminotransferase (MNXR31743_i), EC 2.6.1.42, 2.6.1.67
   2-oxoglutarate + L-isoleucine zwitterion ⇌ (S)-3-methyl-2-oxovalerate + L-glutamate  (intracellular)
   Genes: CLM_1051 or CLM_3122 or MetaCyc_GCO3_3032_MONOMER or MetaCyc_GCO3_1013_MONOMER
   KEGG R02199

3. L-Leucine:2-oxoglutarate aminotransferase (MNXR31792_i), EC 2.6.1.42, 2.6.1.6, 2.6.1.67
   4-methyl-2-oxopentanoate + L-glutamate ⇌ L-leucine zwitterion + 2-oxoglutarate  (intracellular)
   Genes: CLM_1051 or CLM_3122 or MetaCyc_GCO3_3032_MONOMER or MetaCyc_GCO3_1013_MONOMER
   KEGG R01090

Genes: CLM_1051, CLM_3122, MetaCyc_GCO3_3032_MONOMER, MetaCyc_GCO3_1013_MONOMER